Lactobacillus plantarum strain CIF17A2 (Tjmoutinho/Lactobacillus): Pentose and glucuronate interconversions
Organism: Lactiplantibacillus plantarum
9 reactions and 14 genes.
The model file names no subsystems; reactions are grouped by the subsystem or pathway that their identifiers have in BiGG, VMH, KEGG or MetaCyc, so a group may be only a fragment of its pathway.

1. Xylitol:NAD+ 2-oxidoreductase (D-xylulose-forming), EC 1.1.1.9
   NAD + Xylitol <=> NADH + H+ + D-Lyxulose  (cytosol)
   Genes: 1590_._341_._peg_._380

2. D-xylose aldose-ketose-isomerase, EC 5.3.1.5
   Xylose <=> D-Lyxulose  (cytosol)
   Genes: 1590_._341_._peg_._2183

3. ATP:D-ribulose 5-phosphotransferase, EC 2.7.1.16, 2.7.1.47
   ATP + D-Ribulose <=> ADP + H+ + D-Ribulose5-phosphate  (cytosol)
   Genes: 1590_._341_._peg_._600

4. UTP:alpha-D-glucose-1-phosphate uridylyltransferase, EC 2.7.7.9
   UTP + Glucose-1-phosphate <=> PPi + UDP-glucose  (cytosol)
   Genes: 1590_._341_._peg_._1085

5. 2-Dehydro-3-deoxy-D-gluconate:NAD+ 5-oxidoreductase, EC 1.1.1.125, 1.1.1.127
   NAD + 2-keto-3-deoxygluconate <=> NADH + H+ + 2,5-Diketo-3-deoxy-D-gluconate  (cytosol)
   Genes: 1590_._341_._peg_._132 or 1590_._341_._peg_._132

6. L-ribulose-5-phosphate 3-epimerase, EC 5.-.-.-, 5.1.3.1, 5.1.3.22
   L-ribulose-5-phosphate <=> L-Xylulose 5-phosphate  (cytosol)
   Genes: 1590_._341_._peg_._1022 or 1590_._341_._peg_._120 or 1590_._341_._peg_._3008 or 1590_._341_._peg_._302

7. L-Arabitol:NADP+ 1-oxidoreductase, EC 1.1.1.21
   NADP + L-Lyxitol <=> NADPH + H+ + L-Arabinose  (cytosol)
   Genes: 1590_._341_._peg_._58 or 1590_._341_._peg_._620

8. L-Arabinose aldose-ketose-isomerase, EC 5.3.1.4
   L-Arabinose <=> L-Ribulose  (cytosol)
   Genes: 1590_._341_._peg_._2528

9. L-xylulose 1-phosphate glycolaldehyde-lyase (glycerone-phosphate-forming), EC 4.1.2.19
   L-Xylulose 1-phosphate <=> Glycerone-phosphate + Glycolaldehyde  (cytosol)
   Genes: 1590_._341_._peg_._1430 or 1590_._341_._peg_._176